One subsystem of output_orthofinder_from_CFT073 (PaulineGHG/aucomana), a genome-scale metabolic model of an organism or community that the file does not name: 3 reactions and 3 genes.

reaction | equation | compartment | EC | gene rule | PMID
Carbamoyl-phosphate synthase | hydrogencarbonate + ATP => carboxyphosphate + ADP | cytosol | - | (EC042_0034) or (EC042_0035) | -
Carbamoyl-phosphate synthase | carboxyphosphate + ammonium => carbamate + phosphate + 2 H+ | cytosol | - | (EC042_0034) or (EC042_0035) | -
Carbamate kinase | carbamate + ATP <=> carbamoyl phosphate + ADP | cytosol | - | (EC042_0034) or (EC042_0564) or (EC042_0035) | -

Subsystem: guadinomine B biosynthesis